Vitamin B6 metabolism in Limosilactobacillus reuteri MM2-3
Subsystem of Lactobacillus_reuteri_MM2_3_ (opencobra/cobratoolbox), a genome-scale metabolic model of Limosilactobacillus reuteri MM2-3. It holds 6 reactions and 1 gene.

reaction | equation | compartment | EC | gene rule | PMID
AMOPBHL: 4-hydroxythreonine-4-phosphate dehydrogenase | H+ + 2-Amino-3-oxo-4-phosphonooxybutyrate => CO2 + 3-Amino-2-oxopropyl phosphate | cytosol | - | - | -
E4PD: Erythrose 4-phosphate dehydrogenase | H2O + NAD+ + D-Erythrose 4-phosphate <=> 2 H+ + NADH + 4-Phospho-D-erythronate | cytosol | 1.2.1.72 | 585517.3.peg.1181 | -
PYDXK: pyridoxal kinase | ATP + Pyridoxal => H+ + ADP + Pyridoxal 5'-phosphate | cytosol | 2.7.1.35 | - | -
PYDXNK: pyridoxine kinase | ATP + Pyridoxine => H+ + ADP + Pyridoxine 5'-phosphate | cytosol | 2.7.1.35 | - | -
PDX5PO: pyridoxine 5'-phosphate oxidase | O2 + Pyridoxine 5'-phosphate => Hydrogen peroxide + Pyridoxal 5'-phosphate | cytosol | - | - | -
PDX5PO2: pyridoxine 5-phosphate oxidase (anaerboic | NAD+ + Pyridoxine 5'-phosphate => H+ + NADH + Pyridoxal 5'-phosphate | cytosol | - | - | -